Cardiolipin Biosynthesis CL(10:0/a-17:0/a-21:0/i-24:0) (SMP0180007)

Organism: Homo sapiens
Category: Metabolic

Description:
Cardiolipin (CL) is an important component of the inner mitochondrial membrane where it constitutes about 20% of the total lipid composition. It is essential for the optimal function of numerous enzymes that are involved in mitochondrial energy metabolism (Wikipedia). Cardiolipin biosynthesis occurs mainly in the mitochondria, but there also exists an alternative synthesis route for CDP-diacylglycerol that takes place in the endoplasmic reticulum. This second route may supplement this pathway. All membrane-localized enzymes are coloured dark green in the image. First, dihydroxyacetone phosphate (or glycerone phosphate) from glycolysis is used by the cytosolic enzyme glycerol-3-phosphate dehydrogenase [NAD(+)] to synthesize sn-glycerol 3-phosphate. Second, the mitochondrial outer membrane enzyme glycerol-3-phosphate acyltransferase esterifies an acyl-group to the sn-1 position of sn-glycerol 3-phosphate to form 1-acyl-sn-glycerol 3-phosphate (lysophosphatidic acid or LPA). Third, the enzyme 1-acyl-sn-glycerol-3-phosphate acyltransferase converts LPA into phosphatidic acid (PA or 1,2-diacyl-sn-glycerol 3-phosphate) by esterifying an acyl-group to the sn-2 position of the glycerol backbone. PA is then transferred to the inner mitochondrial membrane to continue cardiolipin synthesis. Fourth, magnesium-dependent phosphatidate cytidylyltransferase catalyzes the conversion of PA into CDP-diacylglycerol. Fifth, CDP-diacylglycerol--glycerol-3-phosphate 3-phosphatidyltransferase synthesizes phosphatidylglycerophosphate (PGP). Sixth, phosphatidylglycerophosphatase and protein-tyrosine phosphatase dephosphorylates PGP to form phosphatidylglycerol (PG). Last, cardiolipin synthase catalyzes the synthesis of cardiolipin by transferring a phosphatidyl group from a second CDP-diacylglycerol to PG. It requires a divalent metal cation cofactor.

Proteins:
Glycerol-3-phosphate dehydrogenase [NAD(+)], cytoplasmic (GPD1, P21695); 1-Acyl-sn-glycerol-3-phosphate acyltransferase epsilon (AGPAT5, Q9NUQ2); Phosphatidate cytidylyltransferase 2 (CDS2, O95674); CDP-diacylglycerol--glycerol-3-phosphate 3-phosphatidyltransferase, mitochondrial (PGS1, Q32NB8); Phosphatidylglycerophosphatase and protein-tyrosine phosphatase 1 (PTPMT1, Q8WUK0); Cardiolipin synthase (CRLS1, Q9UJA2); Glycerol-3-phosphate acyltransferase

Genes in the diagram:
GPAM

Metabolites:
Anteisoheptadecanoyl-CoA; CDP-DG(a-21:0/i-24:0); Coenzyme A; Cytidine monophosphate; Cytidine triphosphate; Decanoyl-CoA; Dihydroxyacetone phosphate; Glycerol 3-phosphate; Hydrogen Ion; LysoPA(10:0/0:0); NAD; NADH; PA(10:0/a-17:0); PG(16:0/16:0); Phosphate; Pyrophosphate; Water

Reactions among these elements:
1. Dihydroxyacetone phosphate + NADH => Glycerol 3-phosphate + NAD; catalysed by Glycerol-3-phosphate dehydrogenase [NAD(+)], cytoplasmic (GPD1)
2. Decanoyl-CoA + Glycerol 3-phosphate => Coenzyme A + LysoPA(10:0/0:0); catalysed by Glycerol-3-phosphate acyltransferase (GPAM), glycerol-3-phosphate acyltransferase
3. LysoPA(10:0/0:0) + Anteisoheptadecanoyl-CoA => Coenzyme A + PA(10:0/a-17:0); catalysed by 1-Acyl-sn-glycerol-3-phosphate acyltransferase epsilon

References:
PMID 16678169, PMID 21173190, PMID 22409430, PMID 18238778, PMID 24549054, PMID 7772607, PMID 14702039, PMID 17974005